Cardiolipin Biosynthesis CL(18:1(9Z)/20:4(5Z,8Z,11Z,14Z)/20:3(11Z,14Z,17Z)/22:6(4Z,7Z,10Z,13Z,16Z,19Z)) (SMP0215663)

Organism: Homo sapiens
Category: Metabolite Pathway / Metabolic

Description:
Cardiolipin (CL) is an important component of the inner mitochondrial membrane where it constitutes about 20% of the total lipid composition. It is essential for the optimal function of numerous enzymes that are involved in mitochondrial energy metabolism (Wikipedia). Cardiolipin biosynthesis occurs mainly in the mitochondria, but there also exists an alternative synthesis route for CDP-diacylglycerol that takes place in the endoplasmic reticulum. This second route may supplement this pathway. All membrane-localized enzymes are coloured dark green in the image. First, dihydroxyacetone phosphate (or glycerone phosphate) from glycolysis is used by the cytosolic enzyme glycerol-3-phosphate dehydrogenase [NAD(+)] to synthesize sn-glycerol 3-phosphate. Second, the mitochondrial outer membrane enzyme glycerol-3-phosphate acyltransferase esterifies an acyl-group to the sn-1 position of sn-glycerol 3-phosphate to form 1-acyl-sn-glycerol 3-phosphate (lysophosphatidic acid or LPA). Third, the enzyme 1-acyl-sn-glycerol-3-phosphate acyltransferase converts LPA into phosphatidic acid (PA or 1,2-diacyl-sn-glycerol 3-phosphate) by esterifying an acyl-group to the sn-2 position of the glycerol backbone. PA is then transferred to the inner mitochondrial membrane to continue cardiolipin synthesis. Fourth, magnesium-dependent phosphatidate cytidylyltransferase catalyzes the conversion of PA into CDP-diacylglycerol. Fifth, CDP-diacylglycerol--glycerol-3-phosphate 3-phosphatidyltransferase synthesizes phosphatidylglycerophosphate (PGP). Sixth, phosphatidylglycerophosphatase and protein-tyrosine phosphatase dephosphorylates PGP to form phosphatidylglycerol (PG). Last, cardiolipin synthase catalyzes the synthesis of cardiolipin by transferring a phosphatidyl group from a second CDP-diacylglycerol to PG. It requires a divalent metal cation cofactor.

Reactions among these elements:
1. Dihydroxyacetone phosphate + NADH => Glycerol 3-phosphate + NAD; catalyst: Glycerol-3-phosphate dehydrogenase [NAD(+)], cytoplasmic (GPD1)
2. Oleoyl-CoA + Glycerol 3-phosphate => Coenzyme A + LysoPA(18:1(9Z)/0:0); catalyst: Glycerol-3-phosphate acyltransferase (GPAM), glycerol-3-phosphate acyltransferase
3. LysoPA(18:1(9Z)/0:0) + Arachidonyl-CoA => PA(18:1(9Z)/20:4(5Z,8Z,11Z,14Z)) + Coenzyme A; catalyst: 1-Acyl-sn-glycerol-3-phosphate acyltransferase epsilon (AGPAT5)
4. Cytidine triphosphate + PA(18:1(9Z)/20:4(5Z,8Z,11Z,14Z)) => Pyrophosphate + CDP-DG(18:1(9Z)/20:4(5Z,8Z,11Z,14Z)); catalyst: Phosphatidate cytidylyltransferase 2 (CDS2)
5. CDP-DG(18:1(9Z)/20:4(5Z,8Z,11Z,14Z)) + Glycerol 3-phosphate => PGP(18:1(9Z)/20:4(5Z,8Z,11Z,14Z)) + Cytidine monophosphate; catalyst: CDP-diacylglycerol--glycerol-3-phosphate 3-phosphatidyltransferase, mitochondrial (PGS1)

Proteins:
Glycerol-3-phosphate dehydrogenase [NAD(+)], cytoplasmic (GPD1, P21695); 1-Acyl-sn-glycerol-3-phosphate acyltransferase epsilon (AGPAT5, Q9NUQ2); Phosphatidate cytidylyltransferase 2 (CDS2, O95674); CDP-diacylglycerol--glycerol-3-phosphate 3-phosphatidyltransferase, mitochondrial (PGS1, Q32NB8); Phosphatidylglycerophosphatase and protein-tyrosine phosphatase 1 (PTPMT1, Q8WUK0); Cardiolipin synthase (CRLS1, Q9UJA2); Glycerol-3-phosphate acyltransferase

Genes in the diagram:
GPAM

Metabolites:
Arachidonyl-CoA; CDP-DG(18:1(9Z)/20:4(5Z,8Z,11Z,14Z)); Coenzyme A; Cytidine monophosphate; Cytidine triphosphate; Dihydroxyacetone phosphate; Glycerol 3-phosphate; Hydrogen Ion; LysoPA(18:1(9Z)/0:0); NAD; NADH; Oleoyl-CoA; PA(18:1(9Z)/20:4(5Z,8Z,11Z,14Z)); PG(16:0/16:0); PGP(18:1(9Z)/20:4(5Z,8Z,11Z,14Z)); Phosphate; Pyrophosphate; Water

References:
PMID 16678169, PMID 21173190, PMID 22409430, PMID 18238778, PMID 16460752, PMID 24549054, PMID 7772607, PMID 14702039, PMID 17974005